# Cardiolipin Biosynthesis CL(14:0/20:2(11Z,14Z)/22:5(7Z,10Z,13Z,16Z,19Z)/16:1(9Z)) (SMP0201832, PW203525)

Organism: Homo sapiens
Category: Metabolite Pathway / Metabolic

## Description
Cardiolipin (CL) is an important component of the inner mitochondrial membrane where it constitutes about 20% of the total lipid composition. It is essential for the optimal function of numerous enzymes that are involved in mitochondrial energy metabolism (Wikipedia). Cardiolipin biosynthesis occurs mainly in the mitochondria, but there also exists an alternative synthesis route for CDP-diacylglycerol that takes place in the endoplasmic reticulum. This second route may supplement this pathway. All membrane-localized enzymes are coloured dark green in the image. First, dihydroxyacetone phosphate (or glycerone phosphate) from glycolysis is used by the cytosolic enzyme glycerol-3-phosphate dehydrogenase [NAD(+)] to synthesize sn-glycerol 3-phosphate. Second, the mitochondrial outer membrane enzyme glycerol-3-phosphate acyltransferase esterifies an acyl-group to the sn-1 position of sn-glycerol 3-phosphate to form 1-acyl-sn-glycerol 3-phosphate (lysophosphatidic acid or LPA). Third, the enzyme 1-acyl-sn-glycerol-3-phosphate acyltransferase converts LPA into phosphatidic acid (PA or 1,2-diacyl-sn-glycerol 3-phosphate) by esterifying an acyl-group to the sn-2 position of the glycerol backbone. PA is then transferred to the inner mitochondrial membrane to continue cardiolipin synthesis. Fourth, magnesium-dependent phosphatidate cytidylyltransferase catalyzes the conversion of PA into CDP-diacylglycerol. Fifth, CDP-diacylglycerol--glycerol-3-phosphate 3-phosphatidyltransferase synthesizes phosphatidylglycerophosphate (PGP). Sixth, phosphatidylglycerophosphatase and protein-tyrosine phosphatase dephosphorylates PGP to form phosphatidylglycerol (PG). Last, cardiolipin synthase catalyzes the synthesis of cardiolipin by transferring a phosphatidyl group from a second CDP-diacylglycerol to PG. It requires a divalent metal cation cofactor.

## Proteins
Glycerol-3-phosphate dehydrogenase [NAD(+)], cytoplasmic (GPD1, P21695); 1-Acyl-sn-glycerol-3-phosphate acyltransferase epsilon (AGPAT5, Q9NUQ2); Phosphatidate cytidylyltransferase 2 (CDS2, O95674); CDP-diacylglycerol--glycerol-3-phosphate 3-phosphatidyltransferase, mitochondrial (PGS1, Q32NB8); Phosphatidylglycerophosphatase and protein-tyrosine phosphatase 1 (PTPMT1, Q8WUK0); Cardiolipin synthase (CRLS1, Q9UJA2); Glycerol-3-phosphate acyltransferase

## Genes in the diagram
GPAM

## Metabolites
CDP-DG(22:5(7Z,10Z,13Z,16Z,19Z)/16:1(9Z)); Coenzyme A; Cytidine monophosphate; Cytidine triphosphate; Dihydroxyacetone phosphate; Eicosadienoyl-CoA; Glycerol 3-phosphate; Hydrogen Ion; LysoPA(14:0/0:0); NAD; NADH; PA(14:0/20:2(11Z,14Z)); PG(16:0/16:0); Phosphate; Pyrophosphate; Tetradecanoyl-CoA ; Water

## Reactions among these elements
1. Dihydroxyacetone phosphate + NADH => Glycerol 3-phosphate + NAD; enzyme: Glycerol-3-phosphate dehydrogenase [NAD(+)], cytoplasmic (GPD1)
2. Tetradecanoyl-CoA  + Glycerol 3-phosphate => Coenzyme A + LysoPA(14:0/0:0); enzyme: Glycerol-3-phosphate acyltransferase (GPAM), glycerol-3-phosphate acyltransferase
3. LysoPA(14:0/0:0) + Eicosadienoyl-CoA => Coenzyme A + PA(14:0/20:2(11Z,14Z)); enzyme: 1-Acyl-sn-glycerol-3-phosphate acyltransferase epsilon

## References
PMID 16678169, PMID 21173190, PMID 22409430, PMID 18238778, PMID 24549054, PMID 7772607, PMID 14702039, PMID 17974005